# Glycerophospholipid metabolism - Staphylococcus aureus subsp. aureus SA268 (CA-MRSA)
KEGG pathway saug00564
Organism: Staphylococcus aureus subsp. aureus SA268 (CA-MRSA) (Prokaryotes > Bacteria > Bacilli > Staphylococcus)
Genes are placed on KEGG's reference pathway by orthology. The organism may not use every step.
Class: Metabolism > Lipid metabolism

Reactions
* Phosphatidate => CDP-diacylglycerol. CTP + Phosphatidate <=> Diphosphate + CDP-diacylglycerol (R01799, EC 2.7.7.41). Catalysed by phosphatidate cytidylyltransferase: SA268_1153.
* 1,2-Diacyl-sn-glycerol => Phosphatidate. ATP + 1,2-Diacyl-sn-glycerol <=> ADP + Phosphatidate (R02240, EC 2.7.1.107). Catalysed by diacylglycerol kinase (ATP): SA268_1894.
* Phosphatidylcholine => Choline phosphate + 1,2-Diacyl-sn-glycerol. Phosphatidylcholine + H2O <=> 1,2-Diacyl-sn-glycerol + Choline phosphate (R01312, EC 3.1.4.3). Catalysed by phospholipase C: hlb (SA268_1935).
* sn-Glycero-3-phosphocholine => sn-Glycerol 3-phosphate + Choline. sn-Glycero-3-phosphocholine + H2O <=> Choline + sn-Glycerol 3-phosphate (R01030, EC 3.1.4.46). Catalysed by glycerophosphoryl diester phosphodiesterase: SA268_0040, SA268_0197, glpQ (SA268_0841), SA268_1008, SA268_1668.
* sn-Glycerol 3-phosphate <=> Glycerone phosphate. sn-Glycerol 3-phosphate + NAD+ <=> Glycerone phosphate + NADH + H+ (R00842, EC 1.1.1.94). Catalysed by glycerol-3-phosphate dehydrogenase (NAD(P)+): gpsA (SA268_1367).
* 1-Acyl-sn-glycerol 3-phosphate => Phosphatidate. Phosphatidate + CoA <=> 1-Acyl-sn-glycerol 3-phosphate + Acyl-CoA (R02241, EC 2.3.1.51). Catalysed by 1-acyl-sn-glycerol-3-phosphate acyltransferase: SA268_1676.
* sn-Glycerol 1-phosphate => Heptaprenylglyceryl phosphate. sn-Glycerol 1-phosphate + all-trans-Heptaprenyl diphosphate <=> Heptaprenylglyceryl phosphate + Diphosphate (R12699, EC 2.5.1.-). Catalysed by heptaprenylglyceryl phosphate synthase: pcrB (SA268_1903).
* sn-Glycerol 3-phosphate <=> Glycerone phosphate. sn-Glycerol 3-phosphate + NADP+ <=> Glycerone phosphate + NADPH + H+ (R00844, EC 1.1.1.94). Catalysed by glycerol-3-phosphate dehydrogenase (NAD(P)+): gpsA.
* sn-Glycerol 3-phosphate <=> Glycerone phosphate. sn-Glycerol 3-phosphate + FAD <=> Glycerone phosphate + FADH2 (R00848, EC 1.1.5.3). Catalysed by glycerol-3-phosphate dehydrogenase: glpD (SA268_1193).
* sn-Glycerol 3-phosphate => CDP-glycerol. CTP + sn-Glycerol 3-phosphate <=> Diphosphate + CDP-glycerol (R00856, EC 2.7.7.39). Catalysed by glycerol-3-phosphate cytidylyltransferase: tagD (SA268_0595).
* sn-Glycerol 3-phosphate => 1-Acyl-sn-glycerol 3-phosphate. Acyl phosphate + sn-Glycerol 3-phosphate <=> 1-Acyl-sn-glycerol 3-phosphate + Orthophosphate (R12241, EC 2.3.1.275). Catalysed by acyl phosphate:glycerol-3-phosphate acyltransferase: SA268_1251.
* Phosphatidylethanolamine => Ethanolamine phosphate + 1,2-Diacyl-sn-glycerol. Phosphatidylethanolamine + H2O <=> 1,2-Diacyl-sn-glycerol + Ethanolamine phosphate (R02052, EC 3.1.4.3). Catalysed by phospholipase C: hlb.
* sn-Glycero-3-phosphoethanolamine => Ethanolamine + sn-Glycerol 3-phosphate. sn-Glycero-3-phosphoethanolamine + H2O <=> Ethanolamine + sn-Glycerol 3-phosphate (R01470, EC 3.1.4.46). Catalysed by glycerophosphoryl diester phosphodiesterase: SA268_0040, SA268_0197, glpQ, SA268_1008, SA268_1668.
* CDP-diacylglycerol => Phosphatidylglycerophosphate. CDP-diacylglycerol + sn-Glycerol 3-phosphate <=> CMP + Phosphatidylglycerophosphate (R01801, EC 2.7.8.5). Catalysed by CDP-diacylglycerol---glycerol-3-phosphate 3-phosphatidyltransferase: pgsA (SA268_1176).
* Phosphatidylglycerophosphate => Phosphatidylglycerol. Phosphatidylglycerophosphate + H2O <=> Phosphatidylglycerol + Orthophosphate (R02029, EC 3.1.3.27). Catalysed by phosphatidylglycerophosphatase: SA268_1555.
* Phosphatidylglycerol => 1,2-Diacyl-sn-glycerol + 1,2-Diacyl-sn-glycerol. Phosphatidylglycerol + H2O <=> 1,2-Diacyl-sn-glycerol + sn-Glycerol 3-phosphate (R02027, EC 3.1.4.3). Catalysed by phospholipase C: hlb.
* Phosphatidylglycerol => Cardiolipin. 2 Phosphatidylglycerol <=> Cardiolipin + Glycerol (R07390, EC 2.7.8.-). Catalysed by cardiolipin synthase A/B: SA268_1221, SA268_2000.

Other genes on the map
* SA268_1712: hypothetical protein [K01048; EC 3.1.1.5]
